Peptidoglycan biosynthesis - Synechococcus sp. NB0720_010
KEGG pathway syno00550
Organism: Synechococcus sp. NB0720_010 (Prokaryotes > Bacteria > Cyanobacteriota > Synechococcus)
Projected from a reference pathway through KEGG orthologs, so not all of it need apply to this organism.
Only part of this genome's gene assignments is listed here.
Class: Metabolism > Glycan biosynthesis and metabolism

Peptidoglycan is a macromolecule made of long aminosugar strands cross-linked by short peptides. It forms the cell wall in bacteria surrounding the cytoplasmic membrane. The glycan strands are typically comprised of repeating N-acetylglucosamine (GlcNAc) and N-acetylmuramic acid (MurNAc) disaccharides. Each MurNAc is linked to a peptide of three to five amino acid residues. Disaccharide subunits are first assembled on the cytoplasmic side of the bacterial membrane on a polyisoprenoid anchor (lipid I and II). Polymerization of disaccharide subunits by transglycosylases and cross-linking of glycan strands by transpeptidases occur on the other side of the membrane. Bacterial cell wall biosynthesis inhibitors form a major class of antibiotics.

Reactions
  UDP-N-acetyl-alpha-D-glucosamine => UDP-N-acetyl-3-(1-carboxyvinyl)-D-glucosamine. Phosphoenolpyruvate + UDP-N-acetyl-alpha-D-glucosamine <=> UDP-N-acetyl-3-(1-carboxyvinyl)-D-glucosamine + Orthophosphate (R00660, EC 2.5.1.7). Catalysed by UDP-N-acetylglucosamine 1-carboxyvinyltransferase: murA (LY254_04995).
  UDP-N-acetyl-3-(1-carboxyvinyl)-D-glucosamine => UDP-N-acetylmuramate. UDP-N-acetylmuramate + NAD+ <=> UDP-N-acetyl-3-(1-carboxyvinyl)-D-glucosamine + NADH + H+ (R03191, EC 1.3.1.98). Catalysed by UDP-N-acetylmuramate dehydrogenase: murB (LY254_08315).
  UDP-N-acetylmuramate => UDP-N-acetylmuramoyl-L-alanine. ATP + UDP-N-acetylmuramate + L-Alanine <=> ADP + Orthophosphate + UDP-N-acetylmuramoyl-L-alanine (R03193, EC 6.3.2.8). Catalysed by UDP-N-acetylmuramate--alanine ligase: murC (LY254_08320).
  UDP-N-acetylmuramoyl-L-alanine => UDP-N-acetylmuramoyl-L-alanyl-D-glutamate. ATP + UDP-N-acetylmuramoyl-L-alanine + D-Glutamate <=> ADP + Orthophosphate + UDP-N-acetylmuramoyl-L-alanyl-D-glutamate (R02783, EC 6.3.2.9). Catalysed by UDP-N-acetylmuramoylalanine--D-glutamate ligase: murD (LY254_11010).
  UDPMurNAc(oyl-L-Ala-D-gamma-Glu-L-Lys-D-Ala-D-Ala) + di-trans,poly-cis-Undecaprenyl phosphate => MurAc(oyl-L-Ala-D-gamma-Glu-L-Lys-D-Ala-D-Ala)-diphospho-undecaprenol. UDPMurNAc(oyl-L-Ala-D-gamma-Glu-L-Lys-D-Ala-D-Ala) + di-trans,poly-cis-Undecaprenyl phosphate <=> UMP + MurAc(oyl-L-Ala-D-gamma-Glu-L-Lys-D-Ala-D-Ala)-diphospho-undecaprenol (R05629, EC 2.7.8.13). Catalysed by phospho-N-acetylmuramoyl-pentapeptide-transferase: mraY (LY254_08620).
  UDP-N-acetylmuramoyl-L-alanyl-D-glutamyl-6-carboxy-L-lysyl-D-alanyl-D-alanine + di-trans,poly-cis-Undecaprenyl phosphate => Undecaprenyl-diphospho-N-acetylmuramoyl-L-alanyl-D-glutamyl-meso-2,6-diaminopimeloyl-D-alanyl-D-alanine. UDP-N-acetylmuramoyl-L-alanyl-D-glutamyl-6-carboxy-L-lysyl-D-alanyl-D-alanine + di-trans,poly-cis-Undecaprenyl phosphate <=> UMP + Undecaprenyl-diphospho-N-acetylmuramoyl-L-alanyl-D-glutamyl-meso-2,6-diaminopimeloyl-D-alanyl-D-alanine (R05630, EC 2.7.8.13). Catalysed by phospho-N-acetylmuramoyl-pentapeptide-transferase: mraY.
  UDP-N-acetyl-3-(1-carboxyvinyl)-D-glucosamine => UDP-N-acetylmuramate. UDP-N-acetylmuramate + NADP+ <=> UDP-N-acetyl-3-(1-carboxyvinyl)-D-glucosamine + NADPH + H+ (R03192, EC 1.3.1.98). Catalysed by UDP-N-acetylmuramate dehydrogenase: murB.

Other genes on the map
  LY254_10735: FtsW/RodA/SpoVE family cell cycle protein [K03588; EC 2.4.99.28]
  LY254_05285: PBP1A family penicillin-binding protein [K05366; EC 2.4.99.28, 3.4.16.4]
  mrdA (LY254_08465): penicillin-binding protein 2 [K05515; EC 3.4.16.4]
  rodA (LY254_06390): peptidoglycan glycosyltransferase [K05837; EC 2.4.99.28]
